One subsystem of AGORA2 Mycobacterium abscessus 3A 0930 S, a genome-scale metabolic model of Mycobacterium abscessus 3A 0930 S, version 2.01: 5 reactions and 3 genes.
Reactions are grouped by the subsystem they have in other AGORA2 strains.

- ATP + H+ + Propionate → Propinol adenylate + Diphosphate in the cytoplasm. Propanoate:CoA ligase (AMP-forming) irreversible, encoded by HJ92_RS23590.
- Propinol adenylate + CoA ⇌ AMP + H+ + Propanoyl-CoA in the cytoplasm. Propinol Adenylate:Coa Ligase (AMP-Forming) Ec:6.2.1.17 Ec:6.2.1.1, encoded by HJ92_RS23590.
- ATP + D-glycerate → 3-Phospho-D-glycerate + ADP + H+ in the cytoplasm. ATP:(R)-Glycerate 3-Phosphotransferase Ec:2.7.1.31, encoded by HJ92_RS17830.
- Isocitrate + NADP+ ⇌ oxalatosuccinate(3-) + H+ + NADPH in the cytoplasm. Isocitrate:NADP+ Oxidoreductase (Decarboxylating) Ec:1.1.1.42, encoded by HJ92_RS07325.
- oxalatosuccinate(3-) + H+ → 2-Oxoglutarate + CO2 in the cytoplasm. Oxalosuccinate:NADP+ Oxidoreductase (Decarboxylating) Ec:1.1.1.42, encoded by HJ92_RS07325.

Subsystem: Unassigned